Metabolic pathways - Mycolicibacterium fortuitum (part 1 of 9)
KEGG pathway mft01100
Organism: Mycolicibacterium fortuitum (Prokaryotes > Bacteria > Actinomycetota > Mycolicibacterium)
Derived from the reference map by orthology, which does not show that the pathway is active here.
Class: Pathway map

[Fatty acid biosynthesis, elongation (module M00083, complete in this genome)]
Step 1: Acetyl-[acyl-carrier protein] + Malonyl-[acyl-carrier protein] <=> Acetoacetyl-[acp]. Acetyl-[acyl-carrier protein] + Malonyl-[acyl-carrier protein] <=> Acetoacetyl-[acp] + CO2 + Acyl-carrier protein (R04355, EC 2.3.1.-). Catalysed by fatty acid synthase, bacteria type: XA26_41460.
Step 2: Acetoacetyl-[acp] <=> (3R)-3-Hydroxybutanoyl-[acyl-carrier protein]. (3R)-3-Hydroxybutanoyl-[acyl-carrier protein] + NADP+ <=> Acetoacetyl-[acp] + NADPH + H+ (R04533, EC 1.1.1.100, 2.3.1.-). Catalysed by 3-oxoacyl-[acyl-carrier protein] reductase: XA26_02450, XA26_03200, XA26_07910, XA26_08030, XA26_20290, XA26_21870, XA26_22120, XA26_38340, XA26_42270, XA26_42410, XA26_46690, XA26_53320, XA26_60220; fatty acid synthase, bacteria type: XA26_41460.
Step 3: (3R)-3-Hydroxybutanoyl-[acyl-carrier protein] <=> But-2-enoyl-[acyl-carrier protein]. (3R)-3-Hydroxybutanoyl-[acyl-carrier protein] <=> But-2-enoyl-[acyl-carrier protein] + H2O (R04428, EC 2.3.1.-). Catalysed by fatty acid synthase, bacteria type: XA26_41460.
Step 4: But-2-enoyl-[acyl-carrier protein] <=> Butyryl-[acp]. Butyryl-[acp] + NAD+ <=> But-2-enoyl-[acyl-carrier protein] + NADH + H+ (R04429, EC 2.3.1.-). Catalysed by fatty acid synthase, bacteria type: XA26_41460.
Step 5: Butyryl-[acp] + Malonyl-[acyl-carrier protein] <=> 3-Oxohexanoyl-[acp]. Butyryl-[acp] + Malonyl-[acyl-carrier protein] <=> 3-Oxohexanoyl-[acp] + CO2 + Acyl-carrier protein (R04952, EC 2.3.1.-). Catalysed by fatty acid synthase, bacteria type: XA26_41460.
Step 6: 3-Oxohexanoyl-[acp] <=> (3R)-3-Hydroxyhexanoyl-[acyl-carrier protein]. (3R)-3-Hydroxyhexanoyl-[acyl-carrier protein] + NADP+ <=> 3-Oxohexanoyl-[acp] + NADPH + H+ (R04953, EC 1.1.1.100, 2.3.1.-). Catalysed by 3-oxoacyl-[acyl-carrier protein] reductase: XA26_02450, XA26_03200, XA26_07910, XA26_08030, XA26_20290, XA26_21870, XA26_22120, XA26_38340, XA26_42270, XA26_42410, XA26_46690, XA26_53320, XA26_60220; fatty acid synthase, bacteria type: XA26_41460.
Step 7: (3R)-3-Hydroxyhexanoyl-[acyl-carrier protein] <=> trans-Hex-2-enoyl-[acp]. (3R)-3-Hydroxyhexanoyl-[acyl-carrier protein] <=> trans-Hex-2-enoyl-[acp] + H2O (R04954, EC 2.3.1.-). Catalysed by fatty acid synthase, bacteria type: XA26_41460.
Step 8: trans-Hex-2-enoyl-[acp] <=> Hexanoyl-[acp]. Hexanoyl-[acp] + NAD+ <=> trans-Hex-2-enoyl-[acp] + NADH + H+ (R04955, EC 2.3.1.-). Catalysed by fatty acid synthase, bacteria type: XA26_41460.
Step 9: Hexanoyl-[acp] + Malonyl-[acyl-carrier protein] <=> 3-Oxooctanoyl-[acp]. Hexanoyl-[acp] + Malonyl-[acyl-carrier protein] <=> 3-Oxooctanoyl-[acp] + CO2 + Acyl-carrier protein (R04957, EC 2.3.1.-). Catalysed by fatty acid synthase, bacteria type: XA26_41460.
Step 10: 3-Oxooctanoyl-[acp] <=> (3R)-3-Hydroxyoctanoyl-[acyl-carrier protein]. (3R)-3-Hydroxyoctanoyl-[acyl-carrier protein] + NADP+ <=> 3-Oxooctanoyl-[acp] + NADPH + H+ (R04536, EC 1.1.1.100, 2.3.1.-). Catalysed by 3-oxoacyl-[acyl-carrier protein] reductase: XA26_02450, XA26_03200, XA26_07910, XA26_08030, XA26_20290, XA26_21870, XA26_22120, XA26_38340, XA26_42270, XA26_42410, XA26_46690, XA26_53320, XA26_60220; fatty acid synthase, bacteria type: XA26_41460.
Step 11: (3R)-3-Hydroxyoctanoyl-[acyl-carrier protein] <=> trans-Oct-2-enoyl-[acp]. (3R)-3-Hydroxyoctanoyl-[acyl-carrier protein] <=> trans-Oct-2-enoyl-[acp] + H2O (R04537, EC 2.3.1.-). Catalysed by fatty acid synthase, bacteria type: XA26_41460.
Step 12: trans-Oct-2-enoyl-[acp] <=> Octanoyl-[acp]. Octanoyl-[acp] + NAD+ <=> trans-Oct-2-enoyl-[acp] + NADH + H+ (R04958, EC 2.3.1.-). Catalysed by fatty acid synthase, bacteria type: XA26_41460.
Step 13: Octanoyl-[acp] + Malonyl-[acyl-carrier protein] <=> 3-Oxodecanoyl-[acp]. Octanoyl-[acp] + Malonyl-[acyl-carrier protein] <=> 3-Oxodecanoyl-[acp] + CO2 + Acyl-carrier protein (R04960, EC 2.3.1.-). Catalysed by fatty acid synthase, bacteria type: XA26_41460.
Step 14: 3-Oxodecanoyl-[acp] <=> (3R)-3-Hydroxydecanoyl-[acyl-carrier protein]. (3R)-3-Hydroxydecanoyl-[acyl-carrier protein] + NADP+ <=> 3-Oxodecanoyl-[acp] + NADPH (R04534, EC 1.1.1.100, 2.3.1.-). Catalysed by 3-oxoacyl-[acyl-carrier protein] reductase: XA26_02450, XA26_03200, XA26_07910, XA26_08030, XA26_20290, XA26_21870, XA26_22120, XA26_38340, XA26_42270, XA26_42410, XA26_46690, XA26_53320, XA26_60220; fatty acid synthase, bacteria type: XA26_41460.
Step 15: (3R)-3-Hydroxydecanoyl-[acyl-carrier protein] <=> trans-Dec-2-enoyl-[acp]. (3R)-3-Hydroxydecanoyl-[acyl-carrier protein] <=> trans-Dec-2-enoyl-[acp] + H2O (R04535, EC 2.3.1.-). Catalysed by fatty acid synthase, bacteria type: XA26_41460.
Step 16: trans-Dec-2-enoyl-[acp] <=> Decanoyl-[acp]. Decanoyl-[acp] + NAD+ <=> trans-Dec-2-enoyl-[acp] + NADH + H+ (R04961, EC 2.3.1.-). Catalysed by fatty acid synthase, bacteria type: XA26_41460.
Step 17: Decanoyl-[acp] + Malonyl-[acyl-carrier protein] <=> 3-Oxododecanoyl-[acp]. Decanoyl-[acp] + Malonyl-[acyl-carrier protein] <=> 3-Oxododecanoyl-[acp] + CO2 + Acyl-carrier protein (R04963, EC 2.3.1.-). Catalysed by fatty acid synthase, bacteria type: XA26_41460.
Step 18: 3-Oxododecanoyl-[acp] <=> (3R)-3-Hydroxydodecanoyl-[acyl-carrier protein]. (3R)-3-Hydroxydodecanoyl-[acyl-carrier protein] + NADP+ <=> 3-Oxododecanoyl-[acp] + NADPH + H+ (R04964, EC 1.1.1.100, 2.3.1.-). Catalysed by 3-oxoacyl-[acyl-carrier protein] reductase: XA26_02450, XA26_03200, XA26_07910, XA26_08030, XA26_20290, XA26_21870, XA26_22120, XA26_38340, XA26_42270, XA26_42410, XA26_46690, XA26_53320, XA26_60220; fatty acid synthase, bacteria type: XA26_41460.
Step 19: (3R)-3-Hydroxydodecanoyl-[acyl-carrier protein] <=> trans-Dodec-2-enoyl-[acp]. (3R)-3-Hydroxydodecanoyl-[acyl-carrier protein] <=> trans-Dodec-2-enoyl-[acp] + H2O (R04965, EC 2.3.1.-). Catalysed by fatty acid synthase, bacteria type: XA26_41460.
Step 20: trans-Dodec-2-enoyl-[acp] <=> Dodecanoyl-[acyl-carrier protein]. Dodecanoyl-[acyl-carrier protein] + NAD+ <=> trans-Dodec-2-enoyl-[acp] + NADH + H+ (R04724, EC 2.3.1.-). Catalysed by fatty acid synthase, bacteria type: XA26_41460.
Step 21: Dodecanoyl-[acyl-carrier protein] + Malonyl-[acyl-carrier protein] <=> 3-Oxotetradecanoyl-[acp]. Dodecanoyl-[acyl-carrier protein] + Malonyl-[acyl-carrier protein] <=> 3-Oxotetradecanoyl-[acp] + CO2 + Acyl-carrier protein (R04726, EC 2.3.1.-). Catalysed by fatty acid synthase, bacteria type: XA26_41460.
Step 22: 3-Oxotetradecanoyl-[acp] <=> (3R)-3-Hydroxytetradecanoyl-[acyl-carrier protein]. (3R)-3-Hydroxytetradecanoyl-[acyl-carrier protein] + NADP+ <=> 3-Oxotetradecanoyl-[acp] + NADPH + H+ (R04566, EC 1.1.1.100, 2.3.1.-). Catalysed by 3-oxoacyl-[acyl-carrier protein] reductase: XA26_02450, XA26_03200, XA26_07910, XA26_08030, XA26_20290, XA26_21870, XA26_22120, XA26_38340, XA26_42270, XA26_42410, XA26_46690, XA26_53320, XA26_60220; fatty acid synthase, bacteria type: XA26_41460.
Step 23: (3R)-3-Hydroxytetradecanoyl-[acyl-carrier protein] <=> trans-Tetradec-2-enoyl-[acp]. (3R)-3-Hydroxytetradecanoyl-[acyl-carrier protein] <=> trans-Tetradec-2-enoyl-[acp] + H2O (R04568, EC 2.3.1.-). Catalysed by fatty acid synthase, bacteria type: XA26_41460.
Step 24: trans-Tetradec-2-enoyl-[acp] <=> Tetradecanoyl-[acp]. Tetradecanoyl-[acp] + NAD+ <=> trans-Tetradec-2-enoyl-[acp] + NADH + H+ (R04966, EC 2.3.1.-). Catalysed by fatty acid synthase, bacteria type: XA26_41460.
Step 25: Tetradecanoyl-[acp] + Malonyl-[acyl-carrier protein] <=> 3-Oxohexadecanoyl-[acp]. Tetradecanoyl-[acp] + Malonyl-[acyl-carrier protein] <=> 3-Oxohexadecanoyl-[acp] + CO2 + Acyl-carrier protein (R04968, EC 2.3.1.-). Catalysed by fatty acid synthase, bacteria type: XA26_41460.
Step 26: 3-Oxohexadecanoyl-[acp] <=> (3R)-3-Hydroxypalmitoyl-[acyl-carrier protein]. (3R)-3-Hydroxypalmitoyl-[acyl-carrier protein] + NADP+ <=> 3-Oxohexadecanoyl-[acp] + NADPH + H+ (R04543, EC 1.1.1.100, 2.3.1.-). Catalysed by 3-oxoacyl-[acyl-carrier protein] reductase: XA26_02450, XA26_03200, XA26_07910, XA26_08030, XA26_20290, XA26_21870, XA26_22120, XA26_38340, XA26_42270, XA26_42410, XA26_46690, XA26_53320, XA26_60220; fatty acid synthase, bacteria type: XA26_41460.
Step 27: (3R)-3-Hydroxypalmitoyl-[acyl-carrier protein] <=> trans-Hexadec-2-enoyl-[acp]. (3R)-3-Hydroxypalmitoyl-[acyl-carrier protein] <=> trans-Hexadec-2-enoyl-[acp] + H2O (R04544, EC 2.3.1.-). Catalysed by fatty acid synthase, bacteria type: XA26_41460.
Step 28: trans-Hexadec-2-enoyl-[acp] <=> Hexadecanoyl-[acp]. Hexadecanoyl-[acp] + NAD+ <=> trans-Hexadec-2-enoyl-[acp] + NADH + H+ (R04969, EC 2.3.1.-). Catalysed by fatty acid synthase, bacteria type: XA26_41460.

[beta-Oxidation (module M00087, complete in this genome)]
Step 1: Palmitoyl-CoA <=> trans-Hexadec-2-enoyl-CoA. Palmitoyl-CoA + FAD <=> trans-Hexadec-2-enoyl-CoA + FADH2 (R01279, EC 1.3.3.6, 1.3.8.7, 1.3.8.8). Catalysed by acyl-CoA oxidase: XA26_38850; acyl-CoA dehydrogenase: XA26_00900, XA26_04840, XA26_07840, XA26_13360, XA26_19530, XA26_19960, XA26_20680, XA26_20800, XA26_42170, XA26_42240, XA26_42280, XA26_49210; long-chain-acyl-CoA dehydrogenase: XA26_26350, XA26_46270.
Step 2: trans-Hexadec-2-enoyl-CoA <=> (S)-3-Hydroxyhexadecanoyl-CoA. (S)-3-Hydroxyhexadecanoyl-CoA <=> trans-Hexadec-2-enoyl-CoA + H2O (R04738, EC 4.2.1.17). Catalysed by enoyl-CoA hydratase: XA26_23030, XA26_29470, XA26_41150, XA26_47150; 3-hydroxyacyl-CoA dehydrogenase / enoyl-CoA hydratase / 3-hydroxybutyryl-CoA epimerase: XA26_11260.
Step 3: (S)-3-Hydroxyhexadecanoyl-CoA <=> 3-Oxopalmitoyl-CoA. (S)-3-Hydroxyhexadecanoyl-CoA + NAD+ <=> 3-Oxopalmitoyl-CoA + NADH + H+ (R04737, EC 1.1.1.35). Catalysed by 3-hydroxyacyl-CoA dehydrogenase: XA26_01080; 3-hydroxyacyl-CoA dehydrogenase / enoyl-CoA hydratase / 3-hydroxybutyryl-CoA epimerase: XA26_11260.
Step 4: 3-Oxopalmitoyl-CoA <=> Tetradecanoyl-CoA + Acetyl-CoA. Tetradecanoyl-CoA + Acetyl-CoA <=> CoA + 3-Oxopalmitoyl-CoA (R03991, EC 2.3.1.16). Catalysed by acetyl-CoA acyltransferase: XA26_42630, XA26_53060, XA26_53250, XA26_20050, XA26_25520, XA26_28200, XA26_42250, XA26_46290, XA26_47280.
Step 5: Tetradecanoyl-CoA <=> trans-Tetradec-2-enoyl-CoA. Tetradecanoyl-CoA + FAD <=> trans-Tetradec-2-enoyl-CoA + FADH2 (R03990, EC 1.3.3.6, 1.3.8.7, 1.3.8.8). Catalysed by acyl-CoA oxidase: XA26_38850; acyl-CoA dehydrogenase: XA26_00900, XA26_04840, XA26_07840, XA26_13360, XA26_19530, XA26_19960, XA26_20680, XA26_20800, XA26_42170, XA26_42240, XA26_42280, XA26_49210; long-chain-acyl-CoA dehydrogenase: XA26_26350, XA26_46270.
Step 6: trans-Tetradec-2-enoyl-CoA <=> (S)-3-Hydroxytetradecanoyl-CoA. (S)-3-Hydroxytetradecanoyl-CoA <=> trans-Tetradec-2-enoyl-CoA + H2O (R04740, EC 4.2.1.17). Catalysed by enoyl-CoA hydratase: XA26_23030, XA26_29470, XA26_41150, XA26_47150; 3-hydroxyacyl-CoA dehydrogenase / enoyl-CoA hydratase / 3-hydroxybutyryl-CoA epimerase: XA26_11260.
Step 7: (S)-3-Hydroxytetradecanoyl-CoA <=> 3-Oxotetradecanoyl-CoA. (S)-3-Hydroxytetradecanoyl-CoA + NAD+ <=> 3-Oxotetradecanoyl-CoA + NADH (R04739, EC 1.1.1.35). Catalysed by 3-hydroxyacyl-CoA dehydrogenase: XA26_01080; 3-hydroxyacyl-CoA dehydrogenase / enoyl-CoA hydratase / 3-hydroxybutyryl-CoA epimerase: XA26_11260.
Step 8: 3-Oxotetradecanoyl-CoA <=> Lauroyl-CoA + Acetyl-CoA. Lauroyl-CoA + Acetyl-CoA <=> CoA + 3-Oxotetradecanoyl-CoA (R03858, EC 2.3.1.16). Catalysed by acetyl-CoA acyltransferase: XA26_42630, XA26_53060, XA26_53250, XA26_20050, XA26_25520, XA26_28200, XA26_42250, XA26_46290, XA26_47280.
Step 9: Lauroyl-CoA <=> 2-trans-Dodecenoyl-CoA. Lauroyl-CoA + FAD <=> 2-trans-Dodecenoyl-CoA + FADH2 (R03857, EC 1.3.3.6, 1.3.8.7, 1.3.8.8). Catalysed by acyl-CoA oxidase: XA26_38850; acyl-CoA dehydrogenase: XA26_00900, XA26_04840, XA26_07840, XA26_13360, XA26_19530, XA26_19960, XA26_20680, XA26_20800, XA26_42170, XA26_42240, XA26_42280, XA26_49210; long-chain-acyl-CoA dehydrogenase: XA26_26350, XA26_46270.
Step 10: 2-trans-Dodecenoyl-CoA <=> (S)-3-Hydroxydodecanoyl-CoA. (S)-3-Hydroxydodecanoyl-CoA <=> 2-trans-Dodecenoyl-CoA + H2O (R04170, EC 4.2.1.17). Catalysed by enoyl-CoA hydratase: XA26_23030, XA26_29470, XA26_41150, XA26_47150; 3-hydroxyacyl-CoA dehydrogenase / enoyl-CoA hydratase / 3-hydroxybutyryl-CoA epimerase: XA26_11260.
Step 11: (S)-3-Hydroxydodecanoyl-CoA <=> 3-Oxododecanoyl-CoA. (S)-3-Hydroxydodecanoyl-CoA + NAD+ <=> 3-Oxododecanoyl-CoA + NADH + H+ (R04741, EC 1.1.1.35). Catalysed by 3-hydroxyacyl-CoA dehydrogenase: XA26_01080; 3-hydroxyacyl-CoA dehydrogenase / enoyl-CoA hydratase / 3-hydroxybutyryl-CoA epimerase: XA26_11260.
Step 12: 3-Oxododecanoyl-CoA <=> Decanoyl-CoA + Acetyl-CoA. Decanoyl-CoA + Acetyl-CoA <=> CoA + 3-Oxododecanoyl-CoA (R04742, EC 2.3.1.16). Catalysed by acetyl-CoA acyltransferase: XA26_42630, XA26_53060, XA26_53250, XA26_20050, XA26_25520, XA26_28200, XA26_42250, XA26_46290, XA26_47280.
Step 13: Decanoyl-CoA <=> trans-Dec-2-enoyl-CoA. Decanoyl-CoA + FAD <=> trans-Dec-2-enoyl-CoA + FADH2 (R04754, EC 1.3.3.6, 1.3.8.7, 1.3.8.8). Catalysed by acyl-CoA oxidase: XA26_38850; acyl-CoA dehydrogenase: XA26_00900, XA26_04840, XA26_07840, XA26_13360, XA26_19530, XA26_19960, XA26_20680, XA26_20800, XA26_42170, XA26_42240, XA26_42280, XA26_49210; long-chain-acyl-CoA dehydrogenase: XA26_26350, XA26_46270.
Step 14: trans-Dec-2-enoyl-CoA <=> (S)-Hydroxydecanoyl-CoA. (S)-Hydroxydecanoyl-CoA <=> trans-Dec-2-enoyl-CoA + H2O (R04744, EC 4.2.1.17). Catalysed by enoyl-CoA hydratase: XA26_23030, XA26_29470, XA26_41150, XA26_47150; 3-hydroxyacyl-CoA dehydrogenase / enoyl-CoA hydratase / 3-hydroxybutyryl-CoA epimerase: XA26_11260.
Step 15: (S)-Hydroxydecanoyl-CoA <=> 3-Oxodecanoyl-CoA. (S)-Hydroxydecanoyl-CoA + NAD+ <=> 3-Oxodecanoyl-CoA + NADH + H+ (R04743, EC 1.1.1.35). Catalysed by 3-hydroxyacyl-CoA dehydrogenase: XA26_01080.
Step 16: 3-Oxodecanoyl-CoA <=> Octanoyl-CoA + Acetyl-CoA. Octanoyl-CoA + Acetyl-CoA <=> CoA + 3-Oxodecanoyl-CoA (R03778, EC 2.3.1.16). Catalysed by acetyl-CoA acyltransferase: XA26_42630, XA26_53060, XA26_53250, XA26_20050, XA26_25520, XA26_28200, XA26_42250, XA26_46290, XA26_47280.
Step 17: Octanoyl-CoA <=> trans-Oct-2-enoyl-CoA. Octanoyl-CoA + FAD <=> trans-Oct-2-enoyl-CoA + FADH2 (R03777, EC 1.3.3.6, 1.3.8.7, 1.3.8.8). Catalysed by acyl-CoA oxidase: XA26_38850; acyl-CoA dehydrogenase: XA26_00900, XA26_04840, XA26_07840, XA26_13360, XA26_19530, XA26_19960, XA26_20680, XA26_20800, XA26_42170, XA26_42240, XA26_42280, XA26_49210; long-chain-acyl-CoA dehydrogenase: XA26_26350, XA26_46270.
Step 18: trans-Oct-2-enoyl-CoA <=> (S)-3-Hydroxyoctanoyl-CoA. (S)-3-Hydroxyoctanoyl-CoA <=> trans-Oct-2-enoyl-CoA + H2O (R04746, EC 4.2.1.17). Catalysed by enoyl-CoA hydratase: XA26_23030, XA26_29470, XA26_41150, XA26_47150; 3-hydroxyacyl-CoA dehydrogenase / enoyl-CoA hydratase / 3-hydroxybutyryl-CoA epimerase: XA26_11260.
Step 19: (S)-3-Hydroxyoctanoyl-CoA <=> 3-Oxooctanoyl-CoA. (S)-3-Hydroxyoctanoyl-CoA + NAD+ <=> 3-Oxooctanoyl-CoA + NADH + H+ (R04745, EC 1.1.1.35). Catalysed by 3-hydroxyacyl-CoA dehydrogenase: XA26_01080; 3-hydroxyacyl-CoA dehydrogenase / enoyl-CoA hydratase / 3-hydroxybutyryl-CoA epimerase: XA26_11260.
Step 20: 3-Oxooctanoyl-CoA <=> Hexanoyl-CoA + Acetyl-CoA. Hexanoyl-CoA + Acetyl-CoA <=> CoA + 3-Oxooctanoyl-CoA (R04747, EC 2.3.1.16). Catalysed by acetyl-CoA acyltransferase: XA26_42630, XA26_53060, XA26_53250, XA26_20050, XA26_25520, XA26_28200, XA26_42250, XA26_46290, XA26_47280.
Step 21: Hexanoyl-CoA <=> trans-Hex-2-enoyl-CoA. Hexanoyl-CoA + FAD <=> trans-Hex-2-enoyl-CoA + FADH2 (R04751, EC 1.3.3.6, 1.3.8.7, 1.3.8.8). Catalysed by acyl-CoA oxidase: XA26_38850; acyl-CoA dehydrogenase: XA26_00900, XA26_04840, XA26_07840, XA26_13360, XA26_19530, XA26_19960, XA26_20680, XA26_20800, XA26_42170, XA26_42240, XA26_42280, XA26_49210; long-chain-acyl-CoA dehydrogenase: XA26_26350, XA26_46270.
Step 22: trans-Hex-2-enoyl-CoA <=> (S)-Hydroxyhexanoyl-CoA. (S)-Hydroxyhexanoyl-CoA <=> trans-Hex-2-enoyl-CoA + H2O (R04749, EC 4.2.1.17). Catalysed by enoyl-CoA hydratase: XA26_23030, XA26_29470, XA26_41150, XA26_47150; 3-hydroxyacyl-CoA dehydrogenase / enoyl-CoA hydratase / 3-hydroxybutyryl-CoA epimerase: XA26_11260.
Step 23: (S)-Hydroxyhexanoyl-CoA <=> 3-Oxohexanoyl-CoA. (S)-Hydroxyhexanoyl-CoA + NAD+ <=> 3-Oxohexanoyl-CoA + NADH + H+ (R04748, EC 1.1.1.35). Catalysed by 3-hydroxyacyl-CoA dehydrogenase: XA26_01080; 3-hydroxyacyl-CoA dehydrogenase / enoyl-CoA hydratase / 3-hydroxybutyryl-CoA epimerase: XA26_11260.
Step 24: 3-Oxohexanoyl-CoA <=> Butanoyl-CoA + Acetyl-CoA. Acetyl-CoA + Butanoyl-CoA <=> CoA + 3-Oxohexanoyl-CoA (R01177, EC 2.3.1.16, 2.3.1.9). Catalysed by acetyl-CoA C-acetyltransferase: XA26_03210, XA26_09210, XA26_11250, XA26_12760, XA26_21880, XA26_22040, XA26_33610, XA26_42630, XA26_43300, XA26_47110, XA26_49520, XA26_53060, XA26_53250; acetyl-CoA acyltransferase: XA26_42630, XA26_53060, XA26_53250, XA26_20050, XA26_25520, XA26_28200, XA26_42250, XA26_46290, XA26_47280.
Step 25: Butanoyl-CoA <=> Crotonoyl-CoA. Butanoyl-CoA + FAD <=> FADH2 + Crotonoyl-CoA (R01175, EC 1.3.3.6, 1.3.8.7). Catalysed by acyl-CoA oxidase: XA26_38850; acyl-CoA dehydrogenase: XA26_00900, XA26_04840, XA26_07840, XA26_13360, XA26_19530, XA26_19960, XA26_20680, XA26_20800, XA26_42170, XA26_42240, XA26_42280, XA26_49210.
Step 26: Crotonoyl-CoA <=> (S)-3-Hydroxybutanoyl-CoA. (S)-3-Hydroxybutanoyl-CoA <=> Crotonoyl-CoA + H2O (R03026, EC 4.2.1.17). Catalysed by enoyl-CoA hydratase: XA26_23030, XA26_29470, XA26_41150, XA26_47150; 3-hydroxyacyl-CoA dehydrogenase / enoyl-CoA hydratase / 3-hydroxybutyryl-CoA epimerase: XA26_11260.
Step 27: (S)-3-Hydroxybutanoyl-CoA <=> Acetoacetyl-CoA. (S)-3-Hydroxybutanoyl-CoA + NAD+ <=> Acetoacetyl-CoA + NADH + H+ (R01975, EC 1.1.1.35). Catalysed by 3-hydroxyacyl-CoA dehydrogenase: XA26_01080; 3-hydroxyacyl-CoA dehydrogenase / enoyl-CoA hydratase / 3-hydroxybutyryl-CoA epimerase: XA26_11260.
Step 28: Acetoacetyl-CoA <=> Acetyl-CoA. 2 Acetyl-CoA <=> CoA + Acetoacetyl-CoA (R00238, EC 2.3.1.16, 2.3.1.9). Catalysed by acetyl-CoA C-acetyltransferase: XA26_03210, XA26_09210, XA26_11250, XA26_12760, XA26_21880, XA26_22040, XA26_33610, XA26_42630, XA26_43300, XA26_47110, XA26_49520, XA26_53060, XA26_53250; acetyl-CoA acyltransferase: XA26_42630, XA26_53060, XA26_53250, XA26_20050, XA26_25520, XA26_28200, XA26_42250, XA26_46290, XA26_47280.

[Citrate cycle (TCA cycle, Krebs cycle) (module M00009, complete in this genome)]
Step 1: Acetyl-CoA + Oxaloacetate <=> Citrate. Citrate + CoA <=> Acetyl-CoA + H2O + Oxaloacetate (R00351, EC 2.3.3.1, 2.3.3.5). Catalysed by citrate synthase: XA26_11810, XA26_11970; 2-methylcitrate synthase: XA26_40860.
Step 2: Citrate <=> Isocitrate. Citrate <=> cis-Aconitate + H2O (R01325, EC 4.2.1.3). Catalysed by aconitate hydratase A / 2-methylisocitrate dehydratase: XA26_29510, XA26_51290. Then: Isocitrate <=> cis-Aconitate + H2O (R01900, EC 4.2.1.3). Catalysed by aconitate hydratase A / 2-methylisocitrate dehydratase: XA26_29510, XA26_51290. Alternatively: Citrate <=> Isocitrate (R01324, EC 4.2.1.3). Catalysed by aconitate hydratase A / 2-methylisocitrate dehydratase: XA26_29510, XA26_51290.
Step 3: Isocitrate <=> 2-Oxoglutarate. Isocitrate + NADP+ <=> Oxalosuccinate + NADPH + H+ (R01899, EC 1.1.1.42). Catalysed by isocitrate dehydrogenase: XA26_17270. Then: Oxalosuccinate <=> 2-Oxoglutarate + CO2 (R00268, EC 1.1.1.42). Catalysed by isocitrate dehydrogenase: XA26_17270. Alternatively: Isocitrate + NADP+ <=> 2-Oxoglutarate + CO2 + NADPH + H+ (R00267, EC 1.1.1.42). Catalysed by isocitrate dehydrogenase: XA26_17270.
Step 4: 2-Oxoglutarate + Enzyme N6-(lipoyl)lysine => [Dihydrolipoyllysine-residue succinyltransferase] S-succinyldihydrolipoyllysine. 2-Oxoglutarate + Thiamin diphosphate <=> 3-Carboxy-1-hydroxypropyl-ThPP + CO2 (R00621, EC 1.2.4.2). Catalysed by multifunctional 2-oxoglutarate metabolism enzyme: XA26_44680. Then: 3-Carboxy-1-hydroxypropyl-ThPP + Enzyme N6-(lipoyl)lysine <=> [Dihydrolipoyllysine-residue succinyltransferase] S-succinyldihydrolipoyllysine + Thiamin diphosphate (R03316, EC 1.2.4.2). Catalysed by multifunctional 2-oxoglutarate metabolism enzyme: XA26_44680. Alternatively: 2-Oxoglutarate + Enzyme N6-(lipoyl)lysine <=> [Dihydrolipoyllysine-residue succinyltransferase] S-succinyldihydrolipoyllysine + CO2 (R01700, EC 1.2.4.2). Catalysed by multifunctional 2-oxoglutarate metabolism enzyme: XA26_44680.
Step 5: [Dihydrolipoyllysine-residue succinyltransferase] S-succinyldihydrolipoyllysine => Succinyl-CoA + Enzyme N6-(dihydrolipoyl)lysine. Succinyl-CoA + Enzyme N6-(dihydrolipoyl)lysine <=> CoA + [Dihydrolipoyllysine-residue succinyltransferase] S-succinyldihydrolipoyllysine (R02570, EC 2.3.1.61). Catalysed by multifunctional 2-oxoglutarate metabolism enzyme: XA26_44680.
Step 6: Enzyme N6-(dihydrolipoyl)lysine <=> Enzyme N6-(lipoyl)lysine. Enzyme N6-(dihydrolipoyl)lysine + NAD+ <=> Enzyme N6-(lipoyl)lysine + NADH + H+ (R07618, EC 1.8.1.4). Catalysed by dihydrolipoyl dehydrogenase: XA26_52460.
* Alternative to steps 4-5: 2-Oxoglutarate <=> Succinyl-CoA. 2 Reduced ferredoxin + Succinyl-CoA + CO2 + 2 H+ <=> 2 Oxidized ferredoxin + 2-Oxoglutarate + CoA (R01197, EC 1.2.7.11, 1.2.7.3). Catalysed by 2-oxoglutarate/2-oxoacid ferredoxin oxidoreductase subunit alpha: XA26_40150; 2-oxoglutarate/2-oxoacid ferredoxin oxidoreductase subunit beta: XA26_40140.
Step 7: Succinyl-CoA <=> Succinate. ATP + Succinate + CoA <=> ADP + Orthophosphate + Succinyl-CoA (R00405, EC 6.2.1.5). Catalysed by succinyl-CoA synthetase alpha subunit: XA26_49600; succinyl-CoA synthetase beta subunit: XA26_49610.
Step 8: Succinate <=> Fumarate. Quinone + Succinate <=> Hydroquinone + Fumarate (R02164, EC 1.3.5.1). Catalysed by succinate dehydrogenase flavoprotein subunit: XA26_03520, XA26_17610; succinate dehydrogenase iron-sulfur subunit: XA26_03510, XA26_17600; succinate dehydrogenase cytochrome b subunit: XA26_17630; succinate dehydrogenase membrane anchor subunit: XA26_17620.
Step 9: Fumarate <=> (S)-Malate. (S)-Malate <=> Fumarate + H2O (R01082, EC 4.2.1.2). Catalysed by fumarate hydratase, class II: XA26_46750.
Step 10: (S)-Malate <=> Oxaloacetate. (S)-Malate + NAD+ <=> Oxaloacetate + NADH + H+ (R00342, EC 1.1.1.37). Catalysed by malate dehydrogenase: XA26_18340. Alternatively: (S)-Malate + Quinone <=> Oxaloacetate + Hydroquinone (R00361, EC 1.1.5.4). Catalysed by malate dehydrogenase (quinone): XA26_25230.

[Tetrahydrofolate biosynthesis, GTP => THF (module M00126, complete in this genome)]
Step 1: GTP <=> Formamidopyrimidine nucleoside triphosphate. GTP + H2O <=> Formamidopyrimidine nucleoside triphosphate (R00428, EC 3.5.4.16). Catalysed by GTP cyclohydrolase IA: XA26_54500.
Step 2: Formamidopyrimidine nucleoside triphosphate <=> 2,5-Diaminopyrimidine nucleoside triphosphate. Formamidopyrimidine nucleoside triphosphate + H2O <=> 2,5-Diaminopyrimidine nucleoside triphosphate + Formate (R05046, EC 3.5.4.16). Catalysed by GTP cyclohydrolase IA: XA26_54500.
Step 3: 2,5-Diaminopyrimidine nucleoside triphosphate <=> 2,5-Diamino-6-(5'-triphosphoryl-3',4'-trihydroxy-2'-oxopentyl)-amino-4-oxopyrimidine (R05048, EC 3.5.4.16). Catalysed by GTP cyclohydrolase IA: XA26_54500.
Step 4: 2,5-Diamino-6-(5'-triphosphoryl-3',4'-trihydroxy-2'-oxopentyl)-amino-4-oxopyrimidine <=> 7,8-Dihydroneopterin 3'-triphosphate. 7,8-Dihydroneopterin 3'-triphosphate + H2O <=> 2,5-Diamino-6-(5'-triphosphoryl-3',4'-trihydroxy-2'-oxopentyl)-amino-4-oxopyrimidine (R04639, EC 3.5.4.16). Catalysed by GTP cyclohydrolase IA: XA26_54500.
Step 5: 7,8-Dihydroneopterin 3'-triphosphate <=> Dihydroneopterin phosphate. Reaction R04638. No gene is listed for this step.
Step 6: Dihydroneopterin phosphate <=> 7,8-Dihydroneopterin. Reaction R04621. No gene is listed for this step.
* Alternative to steps 5-6: 7,8-Dihydroneopterin 3'-triphosphate <=> 7,8-Dihydroneopterin. 7,8-Dihydroneopterin 3'-triphosphate + 3 H2O <=> 7,8-Dihydroneopterin + 3 Orthophosphate (R04620, EC 3.1.3.1). Catalysed by alkaline phosphatase: XA26_38550.
Step 7: 7,8-Dihydroneopterin <=> 6-(Hydroxymethyl)-7,8-dihydropterin. 7,8-Dihydroneopterin <=> Glycolaldehyde + 6-(Hydroxymethyl)-7,8-dihydropterin (R03504, EC 4.1.2.25). Catalysed by 7,8-dihydroneopterin aldolase/epimerase/oxygenase: XA26_54480.
Step 8: 6-(Hydroxymethyl)-7,8-dihydropterin <=> 6-Hydroxymethyl-7,8-dihydropterin diphosphate. ATP + 6-(Hydroxymethyl)-7,8-dihydropterin <=> AMP + 6-Hydroxymethyl-7,8-dihydropterin diphosphate (R03503, EC 2.7.6.3). Catalysed by 2-amino-4-hydroxy-6-hydroxymethyldihydropteridine diphosphokinase: XA26_54470.
Step 9: From the product of step 7: 6-(Hydroxymethyl)-7,8-dihydropterin <=> Dihydropteroate. 6-(Hydroxymethyl)-7,8-dihydropterin + 4-Aminobenzoate <=> Dihydropteroate + H2O (R03066, EC 2.5.1.15). Catalysed by dihydropteroate synthase: XA26_40830, XA26_54490.
Step 10: From the product of step 8: 6-Hydroxymethyl-7,8-dihydropterin diphosphate <=> Dihydropteroate. 6-Hydroxymethyl-7,8-dihydropterin diphosphate + 4-Aminobenzoate <=> Diphosphate + Dihydropteroate (R03067, EC 2.5.1.15). Catalysed by dihydropteroate synthase: XA26_40830, XA26_54490.
Step 11: Dihydropteroate <=> Dihydrofolate. ATP + Dihydropteroate + L-Glutamate <=> ADP + Orthophosphate + Dihydrofolate (R02237, EC 6.3.2.12, 6.3.2.17). Catalysed by dihydrofolate synthase / folylpolyglutamate synthase: XA26_40030.
Step 12: Dihydrofolate <=> Tetrahydrofolate. Tetrahydrofolate + NAD+ <=> Dihydrofolate + NADH + H+ (R00936, EC 1.5.1.3). Catalysed by dihydrofolate reductase: XA26_25840. Alternatively: Tetrahydrofolate + NADP+ <=> Dihydrofolate + NADPH + H+ (R00939, EC 1.5.1.3). Catalysed by dihydrofolate reductase: XA26_25840.

[De novo purine biosynthesis, PRPP + glutamine => IMP (module M00048, complete in this genome)]
Step 1: 5-Phospho-alpha-D-ribose 1-diphosphate + L-Glutamine <=> 5-Phosphoribosylamine. 5-Phosphoribosylamine + Diphosphate + L-Glutamate <=> L-Glutamine + 5-Phospho-alpha-D-ribose 1-diphosphate + H2O (R01072, EC 2.4.2.14). Catalysed by amidophosphoribosyltransferase: XA26_10390.
Step 2: 5-Phosphoribosylamine <=> 5'-Phosphoribosylglycinamide. ATP + 5-Phosphoribosylamine + Glycine <=> ADP + Orthophosphate + 5'-Phosphoribosylglycinamide (R04144, EC 6.3.4.13). Catalysed by phosphoribosylamine---glycine ligase: XA26_10020.
Step 3: 5'-Phosphoribosylglycinamide <=> 5'-Phosphoribosyl-N-formylglycinamide. 10-Formyltetrahydrofolate + 5'-Phosphoribosylglycinamide <=> Tetrahydrofolate + 5'-Phosphoribosyl-N-formylglycinamide (R04325, EC 2.1.2.2). Catalysed by phosphoribosylglycinamide formyltransferase 1: XA26_49470. Alternatively: Formate + ATP + 5'-Phosphoribosylglycinamide <=> ADP + Orthophosphate + 5'-Phosphoribosyl-N-formylglycinamide (R06974, EC 6.3.1.21). Catalysed by phosphoribosylglycinamide formyltransferase 2: XA26_07270.
Step 4: 5'-Phosphoribosyl-N-formylglycinamide <=> 2-(Formamido)-N1-(5'-phosphoribosyl)acetamidine. ATP + 5'-Phosphoribosyl-N-formylglycinamide + L-Glutamine + H2O <=> ADP + Orthophosphate + 2-(Formamido)-N1-(5'-phosphoribosyl)acetamidine + L-Glutamate (R04463, EC 6.3.5.3). Catalysed by phosphoribosylformylglycinamidine synthase subunit PurS: XA26_10230; phosphoribosylformylglycinamidine synthase subunit PurQ / glutaminase: XA26_10240; phosphoribosylformylglycinamidine synthase subunit PurL: XA26_10310.
Step 5: 2-(Formamido)-N1-(5'-phosphoribosyl)acetamidine <=> Aminoimidazole ribotide. ATP + 2-(Formamido)-N1-(5'-phosphoribosyl)acetamidine <=> ADP + Orthophosphate + Aminoimidazole ribotide (R04208, EC 6.3.3.1). Catalysed by phosphoribosylformylglycinamidine cyclo-ligase: XA26_10400.
Step 6: Aminoimidazole ribotide <=> 5-Carboxyamino-1-(5-phospho-D-ribosyl)imidazole. ATP + Aminoimidazole ribotide + HCO3- <=> ADP + Orthophosphate + 5-Carboxyamino-1-(5-phospho-D-ribosyl)imidazole (R07404, EC 6.3.4.18). Catalysed by 5-(carboxyamino)imidazole ribonucleotide synthase: XA26_18550.
Step 7: 5-Carboxyamino-1-(5-phospho-D-ribosyl)imidazole <=> 1-(5-Phospho-D-ribosyl)-5-amino-4-imidazolecarboxylate (R07405, EC 5.4.99.18). Catalysed by 5-(carboxyamino)imidazole ribonucleotide mutase: XA26_18560.
Step 8: 1-(5-Phospho-D-ribosyl)-5-amino-4-imidazolecarboxylate <=> 1-(5'-Phosphoribosyl)-5-amino-4-(N-succinocarboxamide)-imidazole. ATP + 1-(5-Phospho-D-ribosyl)-5-amino-4-imidazolecarboxylate + L-Aspartate <=> ADP + Orthophosphate + 1-(5'-Phosphoribosyl)-5-amino-4-(N-succinocarboxamide)-imidazole (R04591, EC 6.3.2.6). Catalysed by phosphoribosylaminoimidazole-succinocarboxamide synthase: XA26_10150.
Step 9: 1-(5'-Phosphoribosyl)-5-amino-4-(N-succinocarboxamide)-imidazole <=> 1-(5'-Phosphoribosyl)-5-amino-4-imidazolecarboxamide. 1-(5'-Phosphoribosyl)-5-amino-4-(N-succinocarboxamide)-imidazole <=> Fumarate + 1-(5'-Phosphoribosyl)-5-amino-4-imidazolecarboxamide (R04559, EC 4.3.2.2). Catalysed by adenylosuccinate lyase: XA26_10070.
Step 10: 1-(5'-Phosphoribosyl)-5-amino-4-imidazolecarboxamide <=> 1-(5'-Phosphoribosyl)-5-formamido-4-imidazolecarboxamide. 10-Formyltetrahydrofolate + 1-(5'-Phosphoribosyl)-5-amino-4-imidazolecarboxamide <=> Tetrahydrofolate + 1-(5'-Phosphoribosyl)-5-formamido-4-imidazolecarboxamide (R04560, EC 2.1.2.3). Catalysed by phosphoribosylaminoimidazolecarboxamide formyltransferase / IMP cyclohydrolase: XA26_49460.
